Model Exported from COBRA Toolbox (sybirg/S12_gem): L-glutamine biosynthesis III
Organism: an organism or community that the file does not name
6 reactions and 8 genes.

- ammonium + ATP + L-glutamate => ADP + L-glutamine + H+ + phosphate in the unknownCompartment1. glutamine synthetase;L-glutamine synthetase;cytosolic glutamine synthetase, encoded by RPPX_RS11290.
- hydrogencarbonate + phosphoenolpyruvate => oxaloacetate + phosphate in the unknownCompartment1. phosphoenolpyruvate carboxylase, encoded by RPPX_RS15245.
- acetyl-CoA + oxaloacetate + H2O => citrate + CoA + H+ in the unknownCompartment1. citrate synthase, encoded by RPPX_RS01090 or RPPX_RS18890.
- citrate <=> cis-aconitate + H2O in the unknownCompartment1. citrate hydro-lyase;citrate dehydratase;citrate hydro-lyase (cis-aconitate-forming);aconitase;aconitate hydratase;Cytoplasmic aconitate hydratase, encoded by RPPX_RS17900 or RPPX_RS18895 or RPPX_RS18910.
- cis-aconitate + H2O <=> D-threo-isocitrate in the unknownCompartment1. D-threo-isocitrate hydro-lyase (cis-aconitate-forming);aconitate hydratase;aconitase, encoded by RPPX_RS17900 or RPPX_RS18895 or RPPX_RS18910.
- NADP+ + D-threo-isocitrate <=> 2-oxoglutarate + CO2 + NADPH in the unknownCompartment1. isocitrate dehydrogenase;NADP-dependent isocitrate dehydrogenase;NADP+-dependent isocitrate dehydrogenase, encoded by RPPX_RS00390.

Genes: RPPX_RS11290, RPPX_RS01090, RPPX_RS18890, RPPX_RS17900, RPPX_RS18895, RPPX_RS18910, RPPX_RS00390, RPPX_RS15245